AGORA2 Escherichia coli 2862600: Miscellaneous
Organism: Escherichia coli 2862600
16 reactions and 26 genes.

reaction | equation | compartment | EC | gene rule | PMID
AAPAT: ADP:alpha-D-aldose-1-phosphate adenylyltransferase | ADP + beta-L-Aldose 1-phosphate ⇌ ADP-aldose + phosphate | cytosol | - | WP_001090386.1 | -
AMDH: Amide hydrolase | Amide + H2O ⇌ R total + Ammonium | cytosol | - | EC2862600_RS23065 or WP_001301272.1 | -
CSDPGS: cyclic 2,3-diphosphoglycerate synthase | 2,3-bisphosphonato-D-glycerate(5-) + ATP + H+ ⇌ ADP + Cyclic 2,3-bisphospho-D-glycerate + phosphate | cytosol | - | WP_001219242.1 or EC2862600_RS15705 | -
GLYALDPP: D-Glyceraldehyde 3-phosphate phosphatase | L-arginine + Glyceraldehyde 3-phosphate ⇌ H+ + L-N2-(2-Carboxyethyl)arginine + phosphate | cytosol | - | EC2862600_RS19150 or WP_000357259.1 | -
H2CO3D: Carboxylic Acid Dissociation | CO2 + H2O ⇌ H+ + Bicarbonate | cytosol | 4.2.1.1 | EC2862600_RS02925 or WP_000658652.1 or EC2862600_RS01835 or WP_000651599.1 | -
HMR_9492: Peptidylproline Cis-Trans-Isomerase | Peptidylproline-(Omega=0) ⇌ Peptidylproline-(Omega=180) | cytosol | 5.2.1.8 | WP_000861334.1 | -
HMR_9522: Aminoacyl-tRNA Aminoacylhydrolase | N-Substituted-Aminoacyl-tRNA + H2O → N-Substituted-Amino-Acid + tRNA | cytosol | 3.1.1.29 | EC2862600_RS22360 | -
HMR_9549: S-Adenosyl-L-Methionine:2- (3-Carboxy-3-Aminopropyl)-L-Histidine Methyltransferase | Peptide-2-[3-Carboxy-3-(Methylammonio)Propyl]-L-Histidine + S-Adenosyl-L-homocysteine + H+ ⇌ Peptide-2-(3-Carboxy-3-Aminopropyl)-L-Histidine + S-Adenosyl-L-methionine | cytosol | 2.1.1.98 | WP_000068701.1 | -
OHNADOR: alcohol:NAD+ oxidoreductase | 2-Hydroxymethylnaphthalene + NAD+ ⇌ 2-Naphthaldehyde + H+ + NADH | cytosol | - | EC2862600_RS09110 or WP_000855625.1 or EC2862600_RS24770 or EC2862600_RS07850 or EC2862600_RS02860 or EC2862600_RS21010 | -
OHOR: alcohol:NAD+ oxidoreductase | 1-Hydroxymethylnaphthalene + NAD+ ⇌ 1-Naphthaldehyde + H+ + NADH | cytosol | - | EC2862600_RS21010 or EC2862600_RS02860 or EC2862600_RS07850 or EC2862600_RS24770 or WP_000855625.1 or EC2862600_RS09110 | -
OPMEPH: Orthophosphoric-monoester phosphohydrolase (alkaline optimum) | H2O + Phosphate monoester ⇌ H+ + alcohol + phosphate | cytosol | - | WP_000985541.1 | -
PDT: NAD+:peptide-diphthamide N-(ADP-D-ribosyl)transferase | NAD+ + Peptide diphthamide ⇌ H+ + Nicotinamide + Peptide N-(ADP-D-ribosyl)diphthamide | cytosol | - | EC2862600_RS25525 or WP_000477811.1 | -
POHNADOR: primary_alcohol:NAD+ oxidoreductase | Primary alcohol + NAD+ ⇌ Aldehyde + H+ + NADH | cytosol | - | EC2862600_RS21010 or EC2862600_RS02860 or EC2862600_RS07850 or WP_000855625.1 or EC2862600_RS24770 or EC2862600_RS09110 | -
PPH: [Acetyl-CoA carboxylase] phosphate phosphohydrolase | [Acetyl-CoA carboxylase] phosphate + H2O ⇌ [Acetyl-CoA carboxylase] + H+ + phosphate | cytosol | - | WP_000482901.1 | -
PRDX: Peroxidase (Multiple Substrates) | Hydrogen peroxide + methanol → formaldehyde + 2 H2O | cytosol | 1.11.1.21, 1.11.1.6, 1.11.1.7 | (EC2862600_RS10295 or EC2862600_RS22990) or EC2862600_RS22990 | -
SOHOR: Secondary_alcohol:NAD+ oxidoreductase | Secondary alcohol + NAD+ ⇌ H+ + Ketone + NADH | cytosol | - | WP_000855625.1 or EC2862600_RS09110 or EC2862600_RS24770 or EC2862600_RS07850 or EC2862600_RS02860 or EC2862600_RS21010 | -

Genes: WP_001090386.1, EC2862600_RS23065, WP_001301272.1, WP_001219242.1, EC2862600_RS15705, EC2862600_RS19150, WP_000357259.1, EC2862600_RS02925, WP_000658652.1, EC2862600_RS01835, WP_000651599.1, WP_000861334.1, EC2862600_RS22360, WP_000068701.1, EC2862600_RS09110, WP_000855625.1, EC2862600_RS24770, EC2862600_RS07850, EC2862600_RS02860, EC2862600_RS21010, WP_000985541.1, EC2862600_RS25525, WP_000477811.1, WP_000482901.1, EC2862600_RS10295, EC2862600_RS22990